EMBL GEMs Anaerostipes caccae DSM 14662: Central Metabolism
Organism: Anaerostipes caccae DSM 14662
3 reactions and 8 genes.
The model file names no subsystems; reactions are grouped by the subsystem or pathway that their identifiers have in BiGG, VMH, KEGG or MetaCyc, so a group may be only a fragment of its pathway.

reaction | equation | compartment | EC | gene rule | PMID
INS2D: Inositol 2-dehydrogenase | Myo-Inositol + NAD+ => H+ + NADH + 2-Inosose | cytosol | 1.1.1.18 | WP_006565938.1 or LCQ53_RS12175 or WP_039946799.1 | -
OCOAT1: 3-oxoacid CoA-transferase (Succinyl-CoA: acetoacetate) | Acetoacetate + Succinyl-CoA => Acetoacetyl-CoA + Succinate | cytosol | 2.8.3.5 | WP_006565676.1 or WP_006566634.1 or LCQ53_RS09720 or WP_006568756.1 or (LCQ53_RS09720 and WP_006568756.1) | -
PPDK: Pyruvate,phosphate dikinase. | ATP + Phosphate + Pyruvate => AMP + H+ + Phosphoenolpyruvate + Diphosphate | cytosol | 2.7.9.1 | WP_006566052.1 | -